Cyanoamino acid metabolism in Rhodothermus marinus (strain ATCC 43812 / DSM 4252 / R-10)
Subsystem of Path2Models BMID000000140351, a genome-scale metabolic model of Rhodothermus marinus (strain ATCC 43812 / DSM 4252 / R-10). It holds 10 reactions and 20 genes.
The model assigns no subsystems; reactions are grouped by the KEGG pathway of their KEGG reaction, so a group may be only a fragment of its pathway. Arrows are two-way because the pipeline did not curate directions.

reaction | equation | compartment | EC | gene rule | PMID
5,10-Methylenetetrahydrofolate:glycine hydroxymethyltransferase | (6R)-5,10-methylenetetrahydrofolate + H2O + glycine <=> L-serine + (6S)-5,6,7,8-tetrahydrofolate | intracellular | 2.1.2.1 | Rmar_0127 or Rmar_1804 or MetaCyc_GJJ8_1141_MONOMER or MetaCyc_GJJ8_132_MONOMER | -
(5-Glutamyl)-peptide:amino-acid 5-glutamyltransferase | H2O + gamma-Glutamyl-beta-cyanoalanine <=> H(+) + 3-cyano-L-alaninate + L-glutamate | intracellular | 2.3.2.2 | Rmar_2108 or Rmar_2546 | -
gamma-Glutamyl-beta-aminopropiononitrile amidohydrolase | H2O + gamma-glutamyl-beta-aminopropiononitrile <=> β-aminopropionitrile + L-glutamate | intracellular | 2.3.2.2 | Rmar_2108 or Rmar_2546 | -
RXN-5341.c | H2O + linamarin <=> beta-D-glucose + 2-hydroxy-2-methylpropanenitrile | intracellular | 3.2.1.21 | Rmar_0536 or Rmar_1080 or Rmar_1081 or Rmar_2069 or Rmar_2616 | -
RXN-9674.c | beta-D-glucose + (2R)-2-hydroxy-2-methylbutanenitrile <=> lotaustralin + H2O | intracellular | 3.2.1.21 | Rmar_0536 or Rmar_1080 or Rmar_1081 or Rmar_2069 or Rmar_2616 | -
RXN-9588.c | H2O + dhurrin <=> beta-D-glucose + (S)-4-hydroxymandelonitrile | intracellular | 3.2.1.-, 3.2.1.21 | Rmar_0536 or Rmar_1080 or Rmar_1081 or Rmar_2069 or Rmar_2616 | -
amygdalin beta-glucosidase | H2O + (R)-amygdalin <=> (R)-prunasin + D-glucopyranose | intracellular | 3.2.1.117, 3.2.1.21 | Rmar_0536 or Rmar_1080 or Rmar_1081 or Rmar_2069 or Rmar_2616 | -
(R)-Prunasin beta-D-glucohydrolase | H2O + (R)-prunasin <=> mandelonitrile + D-glucopyranose | intracellular | 3.2.1.118, 3.2.1.21 | Rmar_0536 or Rmar_1080 or Rmar_1081 or Rmar_2069 or Rmar_2616 | -
L-Asparagine amidohydrolase | NH4(+) + L-aspartate(1-) <=> L-asparagine zwitterion + H2O | intracellular | 3.5.1.1, 3.5.1.38, 3.5.5.4 | Rmar_0656 or Rmar_0967 or Rmar_2070 or Rmar_2386 or MetaCyc_GJJ8_673_MONOMER or MetaCyc_GJJ8_1645_MONOMER | -
L-aspartate:ammonia ligase (AMP-forming) | H(+) + diphosphate(3-) + AMP + L-asparagine zwitterion <=> NH4(+) + ATP + L-aspartate(1-) | intracellular | 6.3.1.1, 6.3.5.4 | Rmar_0656 or Rmar_0967 or Rmar_2070 or Rmar_2386 or MetaCyc_GJJ8_2110_MONOMER or MetaCyc_GJJ8_2432_MONOMER or MetaCyc_GJJ8_987_MONOMER | -